Purine metabolism in Streptococcus agalactiae serotype V (strain ATCC BAA-611 / 2603 V/R)
Subsystem of Path2Models BMID000000141805, a genome-scale metabolic model of Streptococcus agalactiae serotype V (strain ATCC BAA-611 / 2603 V/R). It holds 94 reactions and 101 genes.
The model assigns no subsystems; reactions are grouped by the KEGG pathway of their KEGG reaction, so a group may be only a fragment of its pathway. Arrows are two-way because the pipeline did not curate directions.

1. ATP:pyruvate 2-O-phosphotransferase, EC 2.7.1.40
   pyruvate + ATP <=> H(+) + ADP + phosphoenolpyruvate  (intracellular)
   Genes: SAG0941 or SAG0905 or MetaCyc_GHVY_1032_MONOMER

2. GTP:pyruvate 2-O-phosphotransferase, EC 2.7.1.40
   H(+) + pyruvate + GTP <=> H(+) + GDP(2-) + phosphoenolpyruvate  (intracellular)
   Genes: SAG0941 or SAG0905

3. 2'-Deoxyguanosine 5'-diphosphate:oxidized-thioredoxin 2'-oxidoreductase, EC 1.17.4.1
   thioredoxin + GDP(2-) <=> thioredoxin disulfide + H2O + dGDP  (intracellular)
   Genes: SAG0418 or SAG0420 or SAG0818 or SAG0819

4. ATP:dGMP phosphotransferase, EC 2.7.4.12, 2.7.4.8
   dGDP + ADP <=> ATP + dGMP(2-)  (intracellular)
   Genes: SAG0313

5. 2'-Deoxyguanosine 5'-monophosphate phosphohydrolase, EC 3.1.3.2, 3.1.3.31, 3.1.3.5, 3.1.3.6, 3.6.1.11
   H2O + dGMP(2-) <=> 2'-deoxyguanosine + phosphate  (intracellular)
   Genes: SAG1333

6. Deoxyguanosine:orthophosphate ribosyltransferase, EC 2.4.2.1, 2.4.2.4
   guanine + 2-deoxy-alpha-D-ribose 1-phosphate(2-) <=> 2'-deoxyguanosine + phosphate  (intracellular)
   Genes: SAG1178 or SAG1180 or MetaCyc_GHVY_1272_MONOMER

7. ATP:deoxyguanosine 5'-phosphotransferase, EC 2.7.1.113, 2.7.1.74
   H(+) + dGMP(2-) + ADP <=> ATP + 2'-deoxyguanosine  (intracellular)
   Genes: SAG1333

8. 2'-Deoxyguanosine 5'-triphosphate diphosphohydrolase, EC 3.5.4.25, 3.6.1.-, 3.6.1.19, 3.6.1.23, 3.6.1.55, 3.6.1.56
   H2O + dGTP(3-) <=> H(+) + diphosphate(3-) + dGMP(2-)  (intracellular)
   Genes: SAG1599

9. 5-phosphoribosylamine:diphosphate phospho-alpha-D-ribosyltransferase (glutamate-amidating), EC 2.4.2.14
   H2O + L-glutamine zwitterion + 5-phosphoribosyl diphosphate <=> diphosphate(3-) + 5-phosphonato-D-ribosylaminium(1-) + L-glutamate  (intracellular)
   Genes: SAG0026 or MetaCyc_GHVY_60_MONOMER

10. Xanthosine-5'-phosphate:L-glutamine amido-ligase (AMP-forming), EC 6.3.4.1, 6.3.5.2
   H2O + 5'-xanthylate(2-) + ATP + L-glutamine zwitterion <=> 2 H(+) + diphosphate(3-) + GMP(3-) + AMP + L-glutamate  (intracellular)
   Genes: SAG0967 or MetaCyc_GHVY_1739_MONOMER or MetaCyc_GHVY_1058_MONOMER

11. 5'-Phosphoribosylformylglycinamide:L-glutamine amido-ligase (ADP-forming), EC 6.3.5.3
   H2O + ATP + L-glutamine zwitterion + N(2)-formyl-N(1)-(5-phospho-D-ribosyl)glycinamide(2-) <=> H(+) + 2-(Formamido)-N1-(5-prime-phosphoribosyl)acetamidine + ADP + L-glutamate + phosphate  (intracellular)
   Genes: SAG0025 or MetaCyc_GHVY_59_MONOMER

12. 2-(Formamido)-N1-(5-phosphoribosyl)acetamidine cyclo-ligase (ADP-forming), EC 6.3.3.1
   H(+) + ATP + 2-(Formamido)-N1-(5-prime-phosphoribosyl)acetamidine <=> H(+) + 5-amino-1-(5-phosphonato-D-ribosyl)imidazol-3-ium + ADP + phosphate  (intracellular)
   Genes: SAG0027 or MetaCyc_GHVY_61_MONOMER

13. 5-amino-1-(5-phospho-D-ribosyl)imidazole:carbon-dioxide ligase (ADP-forming), EC 6.3.4.18
   2 H(+) + 5-carboxylatoamino-1-(5-O-phosphonato-D-ribosyl)imidazole(3-) + ADP + phosphate <=> ATP + 5-amino-1-(5-phosphonato-D-ribosyl)imidazol-3-ium + bicarbonate  (intracellular)
   Genes: SAG0045 or MetaCyc_GHVY_79_MONOMER

14. 1-(5-phospho-D-ribosyl)-5-amino-4-imidazolecarboxylate carboxy-lyase, EC 4.1.1.21
   2 H(+) + 5-amino-1-(5-phosphonato-D-ribosyl)imidazole-4-carboxylate <=> CO(2) + 5-amino-1-(5-phosphonato-D-ribosyl)imidazol-3-ium  (intracellular)
   Genes: MetaCyc_GHVY_78_MONOMER or MetaCyc_GHVY_79_MONOMER

15. ATP:carbamate phosphotransferase, EC 2.7.2.2
   2 H(+) + carbamoyl phosphate(2-) + ADP <=> CO(2) + NH4(+) + ATP  (intracellular)
   Genes: SAG2125 or SAG2167 or MetaCyc_GHVY_2223_MONOMER or MetaCyc_GHVY_2265_MONOMER

16. R04732, EC 4.1.1.-
   H(+) + CO(2) + 4-aminoimidazole <=> H(+) + 5-Amino-4-imidazole carboxylate  (intracellular)

17. R04857, EC 3.5.3.-
   H(+) + H(+) + H2O + 4-ureido-5-imidazole carboxylate <=> CO(2) + NH4(+) + 5-Amino-4-imidazole carboxylate  (intracellular)

18. Deoxyadenosine aminohydrolase, EC 3.5.4.17, 3.5.4.4
   H(+) + H2O + 2'-deoxyadenosine <=> NH4(+) + 2'-deoxyinosine  (intracellular)
   Genes: SAG0538 or MetaCyc_GHVY_628_MONOMER

19. Deoxyinosine:orthophosphate ribosyltransferase, EC 2.4.2.1, 2.4.2.4
   hypoxanthine + 2-deoxy-alpha-D-ribose 1-phosphate(2-) <=> phosphate + 2'-deoxyinosine  (intracellular)
   Genes: SAG1178 or SAG1180 or MetaCyc_GHVY_1272_MONOMER

20. Adenosine aminohydrolase, EC 3.5.4.4
   H(+) + H2O + adenosine <=> NH4(+) + inosine  (intracellular)
   Genes: SAG0538 or MetaCyc_GHVY_628_MONOMER

21. Inosine 5'-monophosphate phosphohydrolase, EC 3.1.3.1, 3.1.3.31, 3.1.3.5
   inosine + phosphate <=> IMP(2-) + H2O  (intracellular)
   Genes: SAG1333 or MetaCyc_GHVY_1427_MONOMER

22. IMP:L-aspartate ligase (GDP-forming), EC 6.3.4.4
   H(+) + IMP(2-) + L-aspartate(1-) + GTP <=> 2 H(+) + GDP(2-) + N(6)-(1,2-dicarboxylatoethyl)-AMP(4-) + phosphate  (intracellular)
   Genes: SAG1818 or MetaCyc_GHVY_1914_MONOMER

23. N6-(1,2-dicarboxyethyl)AMP AMP-lyase (fumarate-forming), EC 4.3.2.2
   AMP + fumarate(2-) <=> N(6)-(1,2-dicarboxylatoethyl)-AMP(4-)  (intracellular)
   Genes: SAG0047 or MetaCyc_GHVY_81_MONOMER

24. ATP:GMP phosphotransferase, EC 2.7.4.8
   H(+) + GMP(3-) + ATP <=> GDP(2-) + ADP  (intracellular)
   Genes: SAG0313 or MetaCyc_GHVY_388_MONOMER

25. polyribonucleotide:phosphate guanylyltransferase, EC 2.7.7.8
   A 3'-phosphopolynucleotide + phosphate <=> GDP(2-) + A 3'-phosphopolynucleotide  (intracellular)
   Genes: SAG0203

26. polyribonucleotide:phosphate adenylyltransferase, EC 2.7.7.8
   A 3'-phosphopolynucleotide + phosphate <=> A 3'-phosphopolynucleotide + ADP  (intracellular)
   Genes: SAG0203

27. ATP:polynucleotide adenylyltransferase, EC 2.7.7.19, 2.7.7.48, 2.7.7.6
   ATP + A 3'-phosphopolynucleotide <=> diphosphate(3-) + A 3'-phosphopolynucleotide  (intracellular)
   Genes: SAG0084 or SAG0106 or SAG0160 or SAG0161 or SAG0314

28. GTP:RNA guanylyltransferase (DNA-directed), EC 2.7.7.48, 2.7.7.6
   A 3'-phosphopolynucleotide + GTP <=> diphosphate(3-) + A 3'-phosphopolynucleotide  (intracellular)
   Genes: SAG0084 or SAG0106 or SAG0160 or SAG0161 or SAG0314

29. Deoxyadenosine 5'-triphosphate:DNA deoxynucleotidyltransferase (DNA-directed), EC 2.7.7.7
   diphosphate(3-) + DNA <=> dATP + DNA  (intracellular)
   Genes: SAG0002 or SAG0389 or SAG0787 or SAG0828 or SAG0939 or SAG1574 or SAG1750 or SAG1911

30. 2'-Deoxyadenosine 5'-triphosphate:oxydized-thioredoxin 2'-oxidoreductase, EC 1.17.4.2
   thioredoxin + ATP <=> thioredoxin disulfide + H2O + dATP  (intracellular)
   Genes: SAG2086

31. ATP:dADP phosphotransferase, EC 2.7.4.6
   ATP + dADP <=> dATP + ADP  (intracellular)
   Genes: SAG0905 or SAG0941 or MetaCyc_GHVY_996_MONOMER

32. dATP:pyruvate 2-O-phosphotransferase, EC 2.7.1.40
   pyruvate + dATP <=> H(+) + dADP + phosphoenolpyruvate  (intracellular)
   Genes: SAG0941 or SAG0905

33. 2'-Deoxyadenosine 5'-diphosphate:oxidized-thioredoxin 2'-oxidoreductase, EC 1.17.4.1
   thioredoxin + ADP <=> thioredoxin disulfide + H2O + dADP  (intracellular)
   Genes: SAG0418 or SAG0420 or SAG0818 or SAG0819 or MetaCyc_GHVY_507_MONOMER or MetaCyc_GHVY_509_MONOMER or MetaCyc_GHVY_909_MONOMER or MetaCyc_GHVY_910_MONOMER

34. ATP:dAMP phosphotransferase, EC 2.7.4.11, 2.7.4.3
   dADP + ADP <=> ATP + dAMP  (intracellular)
   Genes: SAG0079

35. 2'-Deoxyadenosine 5'-monophosphate phosphohydrolase, EC 3.1.3.5
   H2O + dAMP <=> 2'-deoxyadenosine + phosphate  (intracellular)
   Genes: SAG1333

36. Deoxyadenosine:orthophosphate ribosyltransferase, EC 2.4.2.1, 2.4.2.4
   adenine + 2-deoxy-alpha-D-ribose 1-phosphate(2-) <=> 2'-deoxyadenosine + phosphate  (intracellular)
   Genes: SAG1178 or SAG1180 or MetaCyc_GHVY_1272_MONOMER

37. ATP:deoxyadenosine 5'-phosphotransferase, EC 2.7.1.74, 2.7.1.76
   H(+) + dAMP + ADP <=> ATP + 2'-deoxyadenosine  (intracellular)
   Genes: SAG1333

38. 2'-Deoxyguanosine 5'-triphosphate:oxydized-thioredoxin 2'-oxidoreductase, EC 1.17.4.2
   thioredoxin + GTP <=> thioredoxin disulfide + H2O + dGTP(3-)  (intracellular)
   Genes: SAG2086

39. ATP:dGDP phosphotransferase, EC 2.7.4.6
   H(+) + ATP + dGDP <=> dGTP(3-) + ADP  (intracellular)
   Genes: SAG0905 or SAG0941 or MetaCyc_GHVY_996_MONOMER

40. Deoxyguanosine 5'-triphosphate:DNA deoxynucleotidyltransferase (DNA-directed), EC 2.7.7.7
   diphosphate(3-) + DNA <=> dGTP(3-) + DNA  (intracellular)
   Genes: SAG0002 or SAG0389 or SAG0787 or SAG0828 or SAG0939 or SAG1574 or SAG1750 or SAG1911

41. dGTP:pyruvate 2-O-phosphotransferase, EC 2.7.1.40
   pyruvate + dGTP(3-) <=> H(+) + dGDP + phosphoenolpyruvate  (intracellular)
   Genes: SAG0941 or SAG0905

42. AMP:diphosphate phospho-D-ribosyltransferase, EC 2.4.2.7, 2.4.2.8
   adenine + 5-phosphoribosyl diphosphate <=> diphosphate(3-) + AMP  (intracellular)
   Genes: SAG1205 or MetaCyc_GHVY_1299_MONOMER

43. Xanthosine-5'-phosphate:ammonia ligase (AMP-forming), EC 6.3.4.1, 6.3.5.2
   2 H(+) + diphosphate(3-) + GMP(3-) + AMP <=> NH4(+) + 5'-xanthylate(2-) + ATP  (intracellular)
   Genes: SAG0967 or MetaCyc_GHVY_1058_MONOMER

44. inosine-5'-phosphate:NADP+ oxidoreductase (aminating), EC 1.6.6.8, 1.7.1.7
   2 H(+) + GMP(3-) + NADPH <=> IMP(2-) + NH4(+) + NADP(+)  (intracellular)
   Genes: SAG1087 or MetaCyc_GHVY_1178_MONOMER

45. IMP:NAD+ oxidoreductase, EC 1.1.1.205
   H(+) + NADH(2-) + 5'-xanthylate(2-) <=> IMP(2-) + H2O + NAD(+)  (intracellular)
   Genes: SAG2159 or MetaCyc_GHVY_2257_MONOMER

46. IMP:diphosphate phospho-D-ribosyltransferase, EC 2.4.2.8
   hypoxanthine + 5-phosphoribosyl diphosphate <=> diphosphate(3-) + IMP(2-)  (intracellular)
   Genes: SAG0015 or MetaCyc_GHVY_15_MONOMER

47. Inosine 5'-triphosphate pyrophosphohydrolase, EC 3.6.1.-, 3.6.1.19, 3.6.1.8
   H2O + ITP(3-) <=> H(+) + diphosphate(3-) + IMP(2-)  (intracellular)
   Genes: SAG1599

48. IMP 1,2-hydrolase (decyclizing), EC 2.1.2.3, 3.5.4.10
   IMP(2-) + H2O <=> 5-formamido-1-(5-phospho-D-ribosyl)imidazole-4-carboxamide(2-)  (intracellular)
   Genes: SAG0030 or MetaCyc_GHVY_64_MONOMER

49. 10-Formyltetrahydrofolate:5'-phosphoribosyl-5-amino-4-imidazolecarboxamide formyltransferase, EC 2.1.2.3
   10-formyltetrahydrofolate(2-) + 5-amino-1-(5-phospho-D-ribosyl)imidazole-4-carboxamide(2-) <=> 5-formamido-1-(5-phospho-D-ribosyl)imidazole-4-carboxamide(2-) + (6S)-5,6,7,8-tetrahydrofolate  (intracellular)
   Genes: SAG0030 or SAG0028 or SAG1055 or MetaCyc_GHVY_64_MONOMER

50. 5-formaminoimidazole-4-carboxamide-1-beta-D-ribofuranosyl 5'-monophosphate synthetase, EC 6.3.4.-
   ATP + 5-amino-1-(5-phospho-D-ribosyl)imidazole-4-carboxamide(2-) + formate <=> 5-formamido-1-(5-phospho-D-ribosyl)imidazole-4-carboxamide(2-) + ADP + phosphate  (intracellular)
   Genes: SAG0030

51. 10-Formyltetrahydrofolate:5'-phosphoribosylglycinamide formyltransferase, EC 2.1.2.2
   H(+) + N(2)-formyl-N(1)-(5-phospho-D-ribosyl)glycinamide(2-) + (6S)-5,6,7,8-tetrahydrofolate <=> 10-formyltetrahydrofolate(2-) + N(1)-(5-phospho-D-ribosyl)glycinamide(1-)  (intracellular)
   Genes: SAG0028 or SAG0030 or SAG1055 or MetaCyc_GHVY_62_MONOMER

52. 5-Phospho-D-ribosylamine:glycine ligase (ADP-forming), EC 6.3.4.13
   H(+) + N(1)-(5-phospho-D-ribosyl)glycinamide(1-) + ADP + phosphate <=> glycine + ATP + 5-phosphonato-D-ribosylaminium(1-)  (intracellular)
   Genes: SAG0043 or MetaCyc_GHVY_77_MONOMER

53. 5-Formiminotetrahydrofolate:glycine N-formiminotransferase, EC 2.1.2.4
   glycine + 5-formimidoyltetrahydrofolate(2-) <=> N-formimidoylglycine zwitterion + (6S)-5,6,7,8-tetrahydrofolate  (intracellular)
   Genes: MetaCyc_GHVY_487_MONOMER

54. 5'-Inosinate phosphoribohydrolase, EC 3.2.2.12
   hypoxanthine + D-ribose 5-phosphate <=> IMP(2-) + H2O  (intracellular)
   Genes: SAG0015

55. XMP:pyrophosphate phosphoribosyltransferase, EC 2.4.2.22, 2.4.2.8
   9H-xanthine + 5-phosphoribosyl diphosphate <=> diphosphate(3-) + 5'-xanthylate(2-)  (intracellular)
   Genes: SAG0015 or SAG1086 or MetaCyc_GHVY_1177_MONOMER

56. GMP:diphosphate 5-phospho-alpha-D-ribosyltransferase, EC 2.4.2.22, 2.4.2.7, 2.4.2.8
   guanine + 5-phosphoribosyl diphosphate <=> diphosphate(3-) + GMP(3-)  (intracellular)
   Genes: SAG0015 or SAG1086 or SAG1205 or MetaCyc_GHVY_15_MONOMER

57. Guanosine 5'-monophosphate phosphohydrolase, EC 3.1.3.1, 3.1.3.2, 3.1.3.25, 3.1.3.31, 3.1.3.5, 3.1.3.6, 3.6.1.11
   guanosine + phosphate <=> GMP(3-) + H2O  (intracellular)
   Genes: SAG1333 or MetaCyc_GHVY_1427_MONOMER

58. GTP diphosphohydrolase (diphosphate-forming), EC 3.5.4.25, 3.6.1.19, 3.6.1.55, 3.6.1.8, 3.6.1.9
   H2O + GTP <=> H(+) + diphosphate(3-) + GMP(3-)  (intracellular)
   Genes: SAG1599

59. XTP pyrophosphohydrolase, EC 3.6.1.-, 3.6.1.19
   H(+) + diphosphate(3-) + 5'-xanthylate(2-) <=> XTP(3-) + H2O  (intracellular)
   Genes: SAG1599

60. 2'-Deoxyinosine-5'-triphosphate pyrophosphohydrolase, EC 3.6.1.-, 3.6.1.19
   dITP + H2O <=> H(+) + diphosphate(3-) + dIMP  (intracellular)
   Genes: SAG1599

61. 1-(5'-Phosphoribosyl)-5-amino-4-imidazolecarboxamide:pyrophosphate phosphoribosyltransferase, EC 2.4.2.7
   5-phosphoribosyl diphosphate + 5-amino-4-imidazolecarboxyamide <=> diphosphate(3-) + 5-amino-1-(5-phospho-D-ribosyl)imidazole-4-carboxamide(2-)  (intracellular)
   Genes: SAG1205

62. 1-(5'-Phosphoribosyl)-5-amino-4-(N-succinocarboxamide)-imidazole AMP-lyase, EC 4.3.2.2
   (2S)-2-[5-amino-1-(5-O-phosphonato-beta-D-ribosyl)imidazole-4-carboxamido]succinate <=> 5-amino-1-(5-phospho-D-ribosyl)imidazole-4-carboxamide(2-) + fumarate(2-)  (intracellular)
   Genes: SAG0047 or MetaCyc_GHVY_81_MONOMER

63. guanosine-3',5'-bis(diphosphate) 3'-diphosphohydrolase, EC 3.1.7.2
   H(+) + guanosine 3',5'-bis(diphosphate) + H2O <=> diphosphate(3-) + GDP(2-)  (intracellular)
   Genes: MetaCyc_GHVY_2037_MONOMER

64. ATP:GDP phosphotransferase, EC 2.7.4.6, 2.7.4.8
   H(+) + GTP + ADP <=> ATP + GDP(2-)  (intracellular)
   Genes: SAG0905 or SAG0941 or MetaCyc_GHVY_996_MONOMER

65. GTP phosphohydrolase, EC 3.6.1.15, 3.6.1.3, 3.6.1.5, 3.6.5.-, 3.6.5.1, 3.6.5.2, 3.6.5.3, 3.6.5.4, 3.6.5.5, 3.6.5.6, 3.6.5.n1
   H(+) + H2O + GTP <=> H(+) + GDP(2-) + phosphate  (intracellular)
   Genes: MetaCyc_GHVY_1863_MONOMER or MetaCyc_GHVY_1566_MONOMER or MetaCyc_GHVY_853_MONOMER

66. Xanthosine 5'-phosphate phosphohydrolase, EC 3.1.3.5
   H2O + 5'-xanthylate(2-) <=> xanthosine + phosphate  (intracellular)
   Genes: SAG1333 or MetaCyc_GHVY_1427_MONOMER

67. Xanthosine:orthophosphate ribosyltransferase, EC 2.4.2.-, 2.4.2.1
   9H-xanthine + alpha-D-ribose 1-phosphate(2-) <=> xanthosine + phosphate  (intracellular)
   Genes: SAG1178 or SAG1180 or MetaCyc_GHVY_1272_MONOMER or MetaCyc_GHVY_1274_MONOMER

68. Xanthosine ribohydrolase, EC 3.2.2.1
   H2O + xanthosine <=> 9H-xanthine + beta-D-ribose  (intracellular)
   Genes: SAG0528

69. Adenosine ribohydrolase, EC 3.2.2.1, 3.2.2.7, 3.2.2.8
   H2O + adenosine <=> adenine + beta-D-ribose  (intracellular)
   Genes: SAG0528 or SAG1178 or SAG1180

70. Inosine ribohydrolase, EC 3.2.2.1, 3.2.2.2, 3.2.2.8
   H2O + inosine <=> hypoxanthine + beta-D-ribose  (intracellular)
   Genes: SAG0528

71. Guanosine ribohydrolase, EC 3.2.2.1, 3.2.2.2, 3.2.2.8
   H2O + guanosine <=> guanine + beta-D-ribose  (intracellular)
   Genes: SAG0528

72. guanosine:phosphate alpha-D-ribosyltransferase, EC 2.4.2.1, 2.4.2.15
   guanine + alpha-D-ribose 1-phosphate(2-) <=> guanosine + phosphate  (intracellular)
   Genes: SAG1178 or SAG1180 or MetaCyc_GHVY_1274_MONOMER

73. Guanine aminohydrolase, EC 3.5.4.3
   H(+) + H2O + guanine <=> NH4(+) + 9H-xanthine  (intracellular)

74. hypoxanthine:NAD+ oxidoreductase, EC 1.1.1.204, 1.17.1.4
   H2O + hypoxanthine + NAD(+) <=> H(+) + NADH(2-) + 9H-xanthine  (intracellular)

75. R02141, EC 3.5.2.-
   H(+) + 4-ureido-5-imidazole carboxylate <=> 9H-xanthine + H2O  (intracellular)

76. inosine:phosphate alpha-D-ribosyltransferase, EC 2.4.2.1, 2.4.2.15, 2.4.2.44
   hypoxanthine + alpha-D-ribose 1-phosphate(2-) <=> inosine + phosphate  (intracellular)
   Genes: SAG1178 or SAG1180 or MetaCyc_GHVY_1272_MONOMER

77. Adenosine:phosphate alpha-D-ribosyltransferase, EC 2.4.2.1, 2.4.2.28
   adenosine + phosphate <=> adenine + alpha-D-ribose 1-phosphate(2-)  (intracellular)
   Genes: SAG1178 or SAG1180 or SAG0528 or MetaCyc_GHVY_1272_MONOMER

78. D-Ribose 1,5-phosphomutase, EC 5.4.2.2, 5.4.2.7
   alpha-D-ribose 1-phosphate(2-) <=> D-ribose 5-phosphate  (intracellular)
   Genes: SAG1182 or SAG2069 or SAG1066 or MetaCyc_GHVY_1276_MONOMER or MetaCyc_GHVY_2167_MONOMER

79. ATP:D-ribose-5-phosphate diphosphotransferase, EC 2.7.6.1
   H(+) + AMP + 5-phosphoribosyl diphosphate <=> ATP + D-ribose 5-phosphate  (intracellular)
   Genes: SAG0018 or SAG1097 or MetaCyc_GHVY_52_MONOMER or MetaCyc_GHVY_1188_MONOMER

80. ADP-ribose ribophosphohydrolase, EC 3.6.1.-, 3.6.1.13, 3.6.1.21, 3.6.1.53
   H2O + ADP-D-ribose <=> 2 H(+) + AMP + D-ribose 5-phosphate  (intracellular)
   Genes: SAG1537

81. (S)-Ureidoglycolate:NADP+ oxidoreductase, EC 1.1.1.154
   H(+) + oxalurate + NADPH <=> (-)-ureidoglycolate + NADP(+)  (intracellular)

82. 1-(5-Phosphoribosyl)-5-amino-4-carboxyimidazole:L-aspartate ligase (ADP-forming), EC 6.3.2.6
   H(+) + (2S)-2-[5-amino-1-(5-O-phosphonato-beta-D-ribosyl)imidazole-4-carboxamido]succinate + ADP + phosphate <=> ATP + L-aspartate(1-) + 5-amino-1-(5-phosphonato-D-ribosyl)imidazole-4-carboxylate  (intracellular)
   Genes: SAG0024 or MetaCyc_GHVY_58_MONOMER

83. 5-carboxyamino-1-(5-phospho-D-ribosyl)imidazole carboxymutase, EC 5.4.99.18
   5-amino-1-(5-phosphonato-D-ribosyl)imidazole-4-carboxylate <=> 5-carboxylatoamino-1-(5-O-phosphonato-D-ribosyl)imidazole(3-)  (intracellular)
   Genes: SAG0044 or MetaCyc_GHVY_78_MONOMER

84. ATP:ADP phosphatransferase, EC 2.4.2.12, 2.7.4.6, 3.6.4.10
   ATP + ADP <=> ATP + ADP  (intracellular)
   Genes: SAG0905 or SAG0941

85. ATP:AMP phosphotransferase, EC 2.7.4.3
   AMP + ATP <=> 2 ADP  (intracellular)
   Genes: SAG0079 or MetaCyc_GHVY_113_MONOMER

86. ATP:IDP phosphotransferase, EC 2.7.4.6
   H(+) + ATP + IDP <=> ITP(3-) + ADP  (intracellular)
   Genes: SAG0905

87. 2',3'-Cyclic GMP 3'-nucleotidohydrolase, EC 3.1.4.16
   H2O + 2',3'-cyclic GMP <=> H(+) + 3'-GMP  (intracellular)
   Genes: SAG1941

88. 2',3'-Cyclic AMP 3'-nucleotidohydrolase, EC 3.1.4.16
   H2O + 2',3'-cyclic AMP <=> H(+) + 3'-AMP  (intracellular)
   Genes: SAG1941

89. ATP:dIDP phosphotransferase, EC 2.7.4.6
   dIDP + ATP <=> dITP + ADP  (intracellular)
   Genes: SAG0905

90. ATP:adenosine 5'-phosphotransferase, EC 2.7.1.20, 2.7.1.74
   H(+) + AMP + ADP <=> adenosine + ATP  (intracellular)
   Genes: SAG1333

91. Adenosine 5'-monophosphate phosphohydrolase, EC 3.1.3.1, 3.1.3.2, 3.1.3.31, 3.1.3.5, 3.1.3.6, 3.6.1.11, 3.6.1.5, 3.6.1.9
   adenosine + phosphate <=> AMP + H2O  (intracellular)
   Genes: SAG1333 or MetaCyc_GHVY_1427_MONOMER

92. Carbamoyl-phosphate:oxamate carbamoyltransferase, EC 2.1.3.5
   oxalurate + phosphate <=> carbamoyl phosphate(2-) + oxamate  (intracellular)

93. guanosine 3'-diphosphate 5'-triphosphate 5'-phosphohydrolase, EC 3.6.1.11, 3.6.1.40
   2 H(+) + guanosine 3',5'-bis(diphosphate) + phosphate <=> H(+) + guanosine 3'-diphosphate 5'-triphosphate + H2O  (intracellular)

94. ATP:GTP 3'-diphosphotransferase, EC 2.7.6.5
   H(+) + AMP + guanosine 3'-diphosphate 5'-triphosphate <=> ATP + GTP  (intracellular)
   Genes: SAG1095 or SAG1940 or MetaCyc_GHVY_1186_MONOMER or MetaCyc_GHVY_1423_MONOMER or MetaCyc_GHVY_2037_MONOMER